iJN1463_irrev (pnnl/ChatGEM): Glycerophospholipid metabolism
Organism: Pseudomonas putida KT2440
146 reactions and 25 genes.
The model file names no subsystems; reactions are grouped by the subsystem or pathway that their identifiers have in BiGG, VMH, KEGG or MetaCyc, so a group may be only a fragment of its pathway.

- 2-Acyl-sn-glycero-3-phosphoglycerol (n-C16:0) + Palmitoyl-ACP (n-C16:0ACP) => Acyl carrier protein + Phosphatidylglycerol (dihexadecanoyl, n-C16:0) in the cytosol. 2 acyl acyl carrier protein glycerophospho glycerol acyltransferase  n C160, encoded by PP_1700.
- 2-Acyl-sn-glycero-3-phosphoglycerol (n-C16:1) + Cis-hexadec-9-enoyl-[acyl-carrier protein] (n-C16:1) => Acyl carrier protein + Phosphatidylglycerol (dihexadec-9-enoyl, n-C16:1) in the cytosol. 2 acyl acyl carrier protein glycerophospho glycerol acyltransferase  n C160, encoded by PP_1700.
- 2 S-Adenosyl-L-methionine + Phosphatidylglycerol (dihexadec-9-enoyl, n-C16:1) => 2 S-Adenosyl-L-homocysteine + Cyclopropane phosphatidylglycerol (dihexadec-9,10-cyclo-anoyl, n-C16:0 cyclo) + 2 H+ in the cytosol. Cyclopropane fatty acid synthase (Phosphatidylglycerol, n-C16:0) (EC 2.1.1.79), encoded by cfa [PP_2734] or PP_5365. MetaNetX MNXR96653.
- 2-Acyl-sn-glycero-3-phosphoglycerol (n-C18:0) + Octadecanoyl-ACP (n-C18:0ACP) => Acyl carrier protein + Phosphatidylglycerol (dioctadecanoyl, n-C18:0) in the cytosol. 2 acyl acyl carrier protein glycerophospho glycerol acyltransferase  n C160, encoded by PP_1700.
- 2-Acyl-sn-glycero-3-phosphoglycerol (n-C18:1) + Cis-octadec-11-enoyl-[acyl-carrier protein] (n-C18:1) => Acyl carrier protein + Phosphatidylglycerol (dioctadec-11-enoyl, n-C18:1) in the cytosol. 2 acyl acyl carrier protein glycerophospho glycerol acyltransferase  n C160, encoded by PP_1700.
- 2 S-Adenosyl-L-methionine + Phosphatidylglycerol (dioctadec-11-enoyl, n-C18:1) => 2 S-Adenosyl-L-homocysteine + Cyclopropane phosphatidylglycerol (dioctadec-11,12-cyclo-anoyl, n-C18:0 cyclo) + 2 H+ in the cytosol. Cyclopropane fatty acid synthase (Phosphatidylglycerol, n-C18:0) (EC 2.1.1.79), encoded by cfa [PP_2734]. MetaNetX MNXR96655.
- 2-Acyl-sn-glycero-3-phosphoethanolamine (n-C16:0) + Palmitoyl-ACP (n-C16:0ACP) => Acyl carrier protein + Phosphatidylethanolamine (dihexadecanoyl, n-C16:0) in the cytosol. 2 acyl acyl carrier protein glycerophospho glycerol acyltransferase  n C160, encoded by PP_1700.
- 2-Acyl-sn-glycero-3-phosphoethanolamine (n-C16:1) + Cis-hexadec-9-enoyl-[acyl-carrier protein] (n-C16:1) => Acyl carrier protein + Phosphatidylethanolamine (dihexadec-9enoyl, n-C16:1) in the cytosol. 2 acyl acyl carrier protein glycerophospho glycerol acyltransferase  n C160, encoded by PP_1700.
- 2 S-Adenosyl-L-methionine + Phosphatidylethanolamine (dihexadec-9enoyl, n-C16:1) => 2 S-Adenosyl-L-homocysteine + Cyclopropane phosphatidylethanolamine (dihexadec-9,10-cyclo-anoyl, n-C16:0 cyclo) + 2 H+ in the cytosol. Cyclopropane fatty acid synthase (Phosphatidylethanolamine, n-C16:0) (EC 2.1.1.79), encoded by cfa [PP_2734] or PP_5365. MetaNetX MNXR96652.
- 2-Acyl-sn-glycero-3-phosphoethanolamine (n-C18:0) + Octadecanoyl-ACP (n-C18:0ACP) => Acyl carrier protein + Phosphatidylethanolamine (dioctadecanoyl, n-C18:0) in the cytosol. 2 acyl acyl carrier protein glycerophospho glycerol acyltransferase  n C160, encoded by PP_1700.
- 2-Acyl-sn-glycero-3-phosphoethanolamine (n-C18:1) + Cis-octadec-11-enoyl-[acyl-carrier protein] (n-C18:1) => Acyl carrier protein + Phosphatidylethanolamine (dioctadec-11-enoyl, n-C18:1) in the cytosol. 2 acyl acyl carrier protein glycerophospho glycerol acyltransferase  n C160, encoded by PP_1700.
- 2 S-Adenosyl-L-methionine + Phosphatidylethanolamine (dioctadec-11-enoyl, n-C18:1) => 2 S-Adenosyl-L-homocysteine + Cyclopropane phosphatidylethanolamine (dioctadec-11,12-cyclo-anoyl, n-C18:0 cyclo) + 2 H+ in the cytosol. Cyclopropane fatty acid synthase (Phosphatidylethanolamine, n-C18:0) (EC 2.1.1.79), encoded by cfa [PP_2734]. MetaNetX MNXR96654.
- Dodecanoyl-ACP (n-C12:0ACP) + H+ + Phosphate => Acyl carrier protein + Dodecanoly-phosphate (n-C12:0) in the cytosol. Acyl-(acyl carrier protein):phosphate acyltransferase (C12:0), encoded by acpP [PP_1915] and plsX [PP_1912]. MetaNetX MNXR95395.
- Dodecanoly-phosphate (n-C12:0) + Glycerol 3-phosphate => 1-dodecanoyl-sn-glycerol 3-phosphate + H+ + Phosphate in the cytosol. Acyl-phosphate:glycerol-3-phosphate acyltransferase (C12:0), encoded by plsY [PP_0391]. MetaNetX MNXR95869.
- 1-dodecanoyl-sn-glycerol 3-phosphate + Dodecanoyl-ACP (n-C12:0ACP) => Acyl carrier protein + 1,2-didodecanoyl-sn-glycerol 3-phosphate in the cytosol. 1-tetradecanoyl-sn-glycerol 3-phosphate O-acyltransferase (n-C12:0) (EC 2.3.1.51), encoded by plsC [PP_1844] or PP_0058. MetaNetX MNXR95558.
- H2O + 1,2-didodecanoyl-sn-glycerol 3-phosphate => 1,2-Diacyl-sn-glycerol (didodecanoyl, n-C12:0) + Phosphate in the cytosol. Phosphatidate phosphatase (n-C12:0), no gene assigned. MetaNetX MNXR102347.
- 1,2-Diacyl-sn-glycerol (didodecanoyl, n-C12:0) + ATP => ADP + H+ + 1,2-didodecanoyl-sn-glycerol 3-phosphate in the cytosol. Diacylglycerol kinase (n-C12:0), encoded by dgkA-I [PP_1636] or dgkA-II [PP_2973]. MetaNetX MNXR97091.
- CTP + H+ + 1,2-didodecanoyl-sn-glycerol 3-phosphate => CDP-1,2-didodecanoylglycerol + Diphosphate in the cytosol. CDP-diacylglycerol synthetase (n-C12:0) (EC 2.7.7.41), encoded by cdsA [PP_1596]. MetaNetX MNXR97154.
- CDP-1,2-didodecanoylglycerol + Glycerol 3-phosphate => CMP + H+ + Phosphatidylglycerophosphate (didodecanoyl, n-C12:0) in the cytosol. Phosphatidylglycerol synthase (n-C12:0) (EC 2.7.8.5), encoded by pgsA [PP_4097]. MetaNetX MNXR102589.
- H2O + Phosphatidylglycerophosphate (didodecanoyl, n-C12:0) => Phosphatidylglycerol (didodecanoyl, n-C12:0) + Phosphate in the cytosol. Phosphatidylglycerol phosphate phosphatase (n-C14:0) (EC 3.1.3.27), encoded by pgpA [PP_0520]. MetaNetX MNXR102560.
- CDP-1,2-didodecanoylglycerol + L-Serine => CMP + H+ + Phosphatidylserine (didodecanoyl, n-C12:0) in the cytosol. Phosphatidylserine syntase (n-C12:0) (EC 2.7.8.8), encoded by PP_4677 or pssA [PP_3664]. MetaNetX MNXR103266.
- H+ + Phosphatidylserine (didodecanoyl, n-C12:0) => CO2 + Phosphatidylethanolamine (didodecanoyl, n-C12:0) in the cytosol. Phosphatidylserine decarboxylase (n-C12:0) (EC 4.1.1.65), encoded by psd [PP_4908]. MetaNetX MNXR103229.
- H+ + Myristoyl-ACP (n-C14:0ACP) + Phosphate => Acyl carrier protein + Tetradecanoyl-phosphate (n-C14:0) in the cytosol. Acyl-(acyl carrier protein):phosphate acyltransferase (C14:0), encoded by acpP [PP_1915] and plsX [PP_1912]. MetaNetX MNXR95396.
- Glycerol 3-phosphate + Tetradecanoyl-phosphate (n-C14:0) => 1-tetradecanoyl-sn-glycerol 3-phosphate + H+ + Phosphate in the cytosol. Acyl-phosphate:glycerol-3-phosphate acyltransferase (C14:0), encoded by plsY [PP_0391]. MetaNetX MNXR95870.
- 1-tetradecanoyl-sn-glycerol 3-phosphate + Myristoyl-ACP (n-C14:0ACP) => Acyl carrier protein + 1,2-ditetradecanoyl-sn-glycerol 3-phosphate in the cytosol. 1-tetradecanoyl-sn-glycerol 3-phosphate O-acyltransferase (n-C14:0) (EC 2.3.1.51), encoded by plsC [PP_1844] or PP_0058. MetaNetX MNXR95559.
- H2O + 1,2-ditetradecanoyl-sn-glycerol 3-phosphate => 1,2-Diacyl-sn-glycerol (ditetradecanoyl, n-C14:0) + Phosphate in the cytosol. Phosphatidate phosphatase (n-C14:0), no gene assigned. MetaNetX MNXR102348.
- 1,2-Diacyl-sn-glycerol (ditetradecanoyl, n-C14:0) + ATP => ADP + H+ + 1,2-ditetradecanoyl-sn-glycerol 3-phosphate in the cytosol. Diacylglycerol kinase (n-C14:0), encoded by dgkA-I [PP_1636] or dgkA-II [PP_2973]. MetaNetX MNXR97092.
- CTP + H+ + 1,2-ditetradecanoyl-sn-glycerol 3-phosphate => CDP-1,2-ditetradecanoylglycerol + Diphosphate in the cytosol. CDP-diacylglycerol synthetase (n-C14:0) (EC 2.7.7.41), encoded by cdsA [PP_1596]. MetaNetX MNXR97155.
- CDP-1,2-ditetradecanoylglycerol + Glycerol 3-phosphate => CMP + H+ + Phosphatidylglycerophosphate (ditetradecanoyl, n-C14:0) in the cytosol. Phosphatidylglycerol synthase (n-C14:0), encoded by pgsA [PP_4097]. MetaNetX MNXR102590.
- H2O + Phosphatidylglycerophosphate (ditetradecanoyl, n-C14:0) => Phosphatidylglycerol (ditetradecanoyl, n-C14:0) + Phosphate in the cytosol. Phosphatidylglycerol phosphate phosphatase (n-C14:0), encoded by pgpA [PP_0520]. MetaNetX MNXR102561.
- CDP-1,2-ditetradecanoylglycerol + L-Serine => CMP + H+ + Phosphatidylserine (ditetradecanoyl, n-C14:0) in the cytosol. Phosphatidylserine syntase (n-C14:0), encoded by pssA [PP_3664] or PP_4677. MetaNetX MNXR103267.
- H+ + Phosphatidylserine (ditetradecanoyl, n-C14:0) => CO2 + Phosphatidylethanolamine (ditetradecanoyl, n-C14:0) in the cytosol. Phosphatidylserine decarboxylase (n-C14:0), encoded by psd [PP_4908]. MetaNetX MNXR103230.
- H+ + Phosphate + Cis-tetradec-7-enoyl-[acyl-carrier protein] (n-C14:1) => Acyl carrier protein + Tetradecanoyl-phosphate (n-C14:1) in the cytosol. Acyl-(acyl carrier protein):phosphate acyltransferase (C14:1), encoded by acpP [PP_1915] and plsX [PP_1912]. MetaNetX MNXR95397.
- Glycerol 3-phosphate + Tetradecanoyl-phosphate (n-C14:1) => 1-tetradec-7-enoyl-sn-glycerol 3-phosphate + H+ + Phosphate in the cytosol. Acyl-phosphate:glycerol-3-phosphate acyltransferase (C14:1), encoded by plsY [PP_0391]. MetaNetX MNXR95871.
- 1-tetradec-7-enoyl-sn-glycerol 3-phosphate + Cis-tetradec-7-enoyl-[acyl-carrier protein] (n-C14:1) => Acyl carrier protein + 1,2-ditetradec-7-enoyl-sn-glycerol 3-phosphate in the cytosol. 1-tetradec-7-enoyl-sn-glycerol 3-phosphate O-acyltransferase (n-C14:1) (EC 2.3.1.51), encoded by PP_0058 or plsC [PP_1844]. MetaNetX MNXR95560.
- H2O + 1,2-ditetradec-7-enoyl-sn-glycerol 3-phosphate => 1,2-Diacyl-sn-glycerol (ditetradec-7-enoyl, n-C14:1) + Phosphate in the cytosol. Phosphatidate phosphatase (n-C14:1), no gene assigned. MetaNetX MNXR102349.
- 1,2-Diacyl-sn-glycerol (ditetradec-7-enoyl, n-C14:1) + ATP => ADP + H+ + 1,2-ditetradec-7-enoyl-sn-glycerol 3-phosphate in the cytosol. Diacylglycerol kinase (n-C14:1), encoded by dgkA-II [PP_2973] or dgkA-I [PP_1636]. MetaNetX MNXR97093.
- CTP + H+ + 1,2-ditetradec-7-enoyl-sn-glycerol 3-phosphate => CDP-1,2-ditetradec-7-enoylglycerol + Diphosphate in the cytosol. CDP-diacylglycerol synthetase (n-C14:1) (EC 2.7.7.41), encoded by cdsA [PP_1596]. MetaNetX MNXR97156.
- CDP-1,2-ditetradec-7-enoylglycerol + Glycerol 3-phosphate => CMP + H+ + Phosphatidylglycerophosphate (ditetradec-7-enoyl, n-C14:1) in the cytosol. Phosphatidylglycerol synthase (n-C14:1), encoded by pgsA [PP_4097]. MetaNetX MNXR102591.
- H2O + Phosphatidylglycerophosphate (ditetradec-7-enoyl, n-C14:1) => Phosphatidylglycerol (ditetradec-7-enoyl, n-C14:1) + Phosphate in the cytosol. Phosphatidylglycerol phosphate phosphatase (n-C14:1), encoded by pgpA [PP_0520]. MetaNetX MNXR102562.
- CDP-1,2-ditetradec-7-enoylglycerol + L-Serine => CMP + H+ + Phosphatidylserine (ditetradec-7-enoyl, n-C14:1) in the cytosol. Phosphatidylserine syntase (n-C14:1), encoded by pssA [PP_3664] or PP_4677. MetaNetX MNXR103268.
- H+ + Phosphatidylserine (ditetradec-7-enoyl, n-C14:1) => CO2 + Phosphatidylethanolamine (ditetradec-7-enoyl, n-C14:1) in the cytosol. Phosphatidylserine decarboxylase (n-C14:1), encoded by psd [PP_4908]. MetaNetX MNXR103231.
- H+ + Palmitoyl-ACP (n-C16:0ACP) + Phosphate => Acyl carrier protein + Hexadecanoyl-phosphate (n-C16:0) in the cytosol. Acyl-(acyl carrier protein):phosphate acyltransferase (C16:0), encoded by acpP [PP_1915] and plsX [PP_1912]. MetaNetX MNXR95398.
- Glycerol 3-phosphate + Hexadecanoyl-phosphate (n-C16:0) => 1-hexadecanoyl-sn-glycerol 3-phosphate + H+ + Phosphate in the cytosol. Acyl-phosphate:glycerol-3-phosphate acyltransferase (C16:0), encoded by plsY [PP_0391]. MetaNetX MNXR95872.
- 1-hexadecanoyl-sn-glycerol 3-phosphate + Palmitoyl-ACP (n-C16:0ACP) => Acyl carrier protein + 1,2-dihexadecanoyl-sn-glycerol 3-phosphate in the cytosol. 1-hexadecanoyl-sn-glycerol 3-phosphate O-acyltransferase (n-C16:0) (EC 2.3.1.51), encoded by plsC [PP_1844] or PP_0058. MetaNetX MNXR95561.
- H2O + 1,2-dihexadecanoyl-sn-glycerol 3-phosphate => 1,2-Diacyl-sn-glycerol (dihexadecanoyl, n-C16:0) + Phosphate in the cytosol. Phosphatidate phosphatase (n-C16:0) (EC 3.1.3.4), no gene assigned. MetaNetX MNXR102350.
- 1,2-Diacyl-sn-glycerol (dihexadecanoyl, n-C16:0) + ATP => ADP + H+ + 1,2-dihexadecanoyl-sn-glycerol 3-phosphate in the cytosol. Diacylglycerol kinase (n-C16:0) (EC 2.7.1.107), encoded by dgkA-I [PP_1636] or dgkA-II [PP_2973] or yegS [PP_2125]. MetaNetX MNXR97094.
- CTP + H+ + 1,2-dihexadecanoyl-sn-glycerol 3-phosphate => CDP-1,2-dihexadecanoylglycerol + Diphosphate in the cytosol. CDP-diacylglycerol synthetase (n-C16:0) (EC 2.7.7.41), encoded by cdsA [PP_1596]. MetaNetX MNXR97157.
- CDP-1,2-dihexadecanoylglycerol + Glycerol 3-phosphate => CMP + H+ + Phosphatidylglycerophosphate (dihexadecanoyl, n-C16:0) in the cytosol. Phosphatidylglycerol synthase (n-C16:0) (EC 2.7.8.5), encoded by pgsA [PP_4097]. MetaNetX MNXR102592.
- H2O + Phosphatidylglycerophosphate (dihexadecanoyl, n-C16:0) => Phosphatidylglycerol (dihexadecanoyl, n-C16:0) + Phosphate in the cytosol. Phosphatidylglycerol phosphate phosphatase (n-C16:0) (EC 3.1.3.27), encoded by pgpA [PP_0520]. MetaNetX MNXR102563.
- CDP-1,2-dihexadecanoylglycerol + L-Serine => CMP + H+ + Phosphatidylserine (dihexadecanoyl, n-C16:0) in the cytosol. Phosphatidylserine syntase (n-C16:0) (EC 2.7.8.8), encoded by PP_4677 or pssA [PP_3664]. MetaNetX MNXR103269.
- H+ + Phosphatidylserine (dihexadecanoyl, n-C16:0) => CO2 + Phosphatidylethanolamine (dihexadecanoyl, n-C16:0) in the cytosol. Phosphatidylserine decarboxylase (n-C16:0) (EC 4.1.1.65), encoded by psd [PP_4908]. MetaNetX MNXR103232.
- H+ + Cis-hexadec-9-enoyl-[acyl-carrier protein] (n-C16:1) + Phosphate => Acyl carrier protein + Hexadecanoyl-phosphate (n-C16:1) in the cytosol. Acyl-(acyl carrier protein):phosphate acyltransferase (C16:1), encoded by acpP [PP_1915] and plsX [PP_1912]. MetaNetX MNXR95399.
- Glycerol 3-phosphate + Hexadecanoyl-phosphate (n-C16:1) => 1-hexadec-9-enoyl-sn-glycerol 3-phosphate + H+ + Phosphate in the cytosol. Acyl-phosphate:glycerol-3-phosphate acyltransferase (C16:1), encoded by plsY [PP_0391]. MetaNetX MNXR95873.
- 1-hexadec-9-enoyl-sn-glycerol 3-phosphate + Cis-hexadec-9-enoyl-[acyl-carrier protein] (n-C16:1) => Acyl carrier protein + 1,2-dihexadec-9-enoyl-sn-glycerol 3-phosphate in the cytosol. 1-hexadec-7-enoyl-sn-glycerol 3-phosphate O-acyltransferase (n-C16:1) (EC 2.3.1.51), encoded by plsC [PP_1844] or PP_0058. MetaNetX MNXR95564.
- H2O + 1,2-dihexadec-9-enoyl-sn-glycerol 3-phosphate => 1,2-Diacyl-sn-glycerol (dihexadec-9-enoyl, n-C16:1) + Phosphate in the cytosol. Phosphatidate phosphatase (n-C16:1), no gene assigned. MetaNetX MNXR102353.
- 1,2-Diacyl-sn-glycerol (dihexadec-9-enoyl, n-C16:1) + ATP => ADP + H+ + 1,2-dihexadec-9-enoyl-sn-glycerol 3-phosphate in the cytosol. Diacylglycerol kinase (n-C16:1), encoded by dgkA-I [PP_1636] or dgkA-II [PP_2973]. MetaNetX MNXR97097.
- CTP + H+ + 1,2-dihexadec-9-enoyl-sn-glycerol 3-phosphate => CDP-1,2-dihexadec-9-enoylglycerol + Diphosphate in the cytosol. CDP-diacylglycerol synthetase (n-C16:1) (EC 2.7.7.41), encoded by cdsA [PP_1596]. MetaNetX MNXR97159.
- CDP-1,2-dihexadec-9-enoylglycerol + Glycerol 3-phosphate => CMP + H+ + Phosphatidylglycerophosphate (dihexadec-9-enoyl, n-C16:1) in the cytosol. Phosphatidylglycerol synthase (n-C16:1) (EC 2.7.8.5), encoded by pgsA [PP_4097]. MetaNetX MNXR102594.
- H2O + Phosphatidylglycerophosphate (dihexadec-9-enoyl, n-C16:1) => Phosphatidylglycerol (dihexadec-9-enoyl, n-C16:1) + Phosphate in the cytosol. Phosphatidylglycerol phosphate phosphatase (n-C16:1) (EC 3.1.3.27), encoded by pgpA [PP_0520]. MetaNetX MNXR102565.
- CDP-1,2-dihexadec-9-enoylglycerol + L-Serine => CMP + H+ + Phosphatidylserine (dihexadec-9-enoyl, n-C16:1) in the cytosol. Phosphatidylserine syntase (n-C16:1) (EC 2.7.8.8), encoded by PP_4677 or pssA [PP_3664]. MetaNetX MNXR103270.
- H+ + Phosphatidylserine (dihexadec-9-enoyl, n-C16:1) => CO2 + Phosphatidylethanolamine (dihexadec-9enoyl, n-C16:1) in the cytosol. Phosphatidylserine decarboxylase (n-C16:1) (EC 4.1.1.65), encoded by psd [PP_4908]. MetaNetX MNXR103233.
- H+ + Octadecanoyl-ACP (n-C18:0ACP) + Phosphate => Acyl carrier protein + Octadecanoyl-phosphate (n-C18:0) in the cytosol. Acyl-(acyl carrier protein):phosphate acyltransferase (C18:0), encoded by acpP [PP_1915] and plsX [PP_1912]. MetaNetX MNXR95400.
- Glycerol 3-phosphate + Octadecanoyl-phosphate (n-C18:0) => 1-octadecanoyl-sn-glycerol 3-phosphate + H+ + Phosphate in the cytosol. Acyl-phosphate:glycerol-3-phosphate acyltransferase (C18:0), encoded by plsY [PP_0391]. MetaNetX MNXR95874.
- 1-octadecanoyl-sn-glycerol 3-phosphate + Octadecanoyl-ACP (n-C18:0ACP) => Acyl carrier protein + 1,2-dioctadecanoyl-sn-glycerol 3-phosphate in the cytosol. 1-octadecanoyl-sn-glycerol 3-phosphate O-acyltransferase (n-C18:0) (EC 2.3.1.51), encoded by plsC [PP_1844] or PP_0058. MetaNetX MNXR95565.
- H2O + 1,2-dioctadecanoyl-sn-glycerol 3-phosphate => 1,2-Diacyl-sn-glycerol (dioctadecanoyl, n-C18:0) + Phosphate in the cytosol. Phosphatidate phosphatase (n-C18:0), no gene assigned. MetaNetX MNXR102354.
- 1,2-Diacyl-sn-glycerol (dioctadecanoyl, n-C18:0) + ATP => ADP + H+ + 1,2-dioctadecanoyl-sn-glycerol 3-phosphate in the cytosol. Diacylglycerol kinase (n-C18:0), encoded by dgkA-I [PP_1636] or dgkA-II [PP_2973]. MetaNetX MNXR97098.
- CTP + H+ + 1,2-dioctadecanoyl-sn-glycerol 3-phosphate => CDP-1,2-dioctadecanoylglycerol + Diphosphate in the cytosol. CDP-diacylglycerol synthetase (n-C18:0) (EC 2.7.7.41), encoded by cdsA [PP_1596]. MetaNetX MNXR97160.
- CDP-1,2-dioctadecanoylglycerol + Glycerol 3-phosphate => CMP + H+ + Phosphatidylglycerophosphate (dioctadecanoyl, n-C18:0) in the cytosol. Phosphatidylglycerol synthase (n-C18:0) (EC 2.7.8.5), encoded by pgsA [PP_4097]. MetaNetX MNXR102595.
- H2O + Phosphatidylglycerophosphate (dioctadecanoyl, n-C18:0) => Phosphatidylglycerol (dioctadecanoyl, n-C18:0) + Phosphate in the cytosol. Phosphatidylglycerol phosphate phosphatase (n-C18:0) (EC 3.1.3.27), encoded by pgpA [PP_0520]. MetaNetX MNXR102566.
- CDP-1,2-dioctadecanoylglycerol + L-Serine => CMP + H+ + Phosphatidylserine (dioctadecanoyl, n-C18:0) in the cytosol. Phosphatidylserine syntase (n-C18:0) (EC 2.7.8.8), encoded by pssA [PP_3664] or PP_4677. MetaNetX MNXR103271.
- H+ + Phosphatidylserine (dioctadecanoyl, n-C18:0) => CO2 + Phosphatidylethanolamine (dioctadecanoyl, n-C18:0) in the cytosol. Phosphatidylserine decarboxylase (n-C18:0) (EC 4.1.1.65), encoded by psd [PP_4908]. MetaNetX MNXR103234.
- H+ + Cis-octadec-11-enoyl-[acyl-carrier protein] (n-C18:1) + Phosphate => Acyl carrier protein + Octadecanoyl-phosphate (n-C18:1) in the cytosol. Acyl-(acyl carrier protein):phosphate acyltransferase (C18:1), encoded by acpP [PP_1915] and plsX [PP_1912]. MetaNetX MNXR95401.
- Glycerol 3-phosphate + Octadecanoyl-phosphate (n-C18:1) => 1-octadec-11-enoyl-sn-glycerol 3-phosphate + H+ + Phosphate in the cytosol. Acyl-phosphate:glycerol-3-phosphate acyltransferase (C18:1), encoded by plsY [PP_0391]. MetaNetX MNXR95875.
- 1-octadec-11-enoyl-sn-glycerol 3-phosphate + Cis-octadec-11-enoyl-[acyl-carrier protein] (n-C18:1) => Acyl carrier protein + 1,2-dioctadec-11-enoyl-sn-glycerol 3-phosphate in the cytosol. 1-octadec-7-enoyl-sn-glycerol 3-phosphate O-acyltransferase (n-C18:1) (EC 2.3.1.51), encoded by plsC [PP_1844] or PP_0058. MetaNetX MNXR95567.
- H2O + 1,2-dioctadec-11-enoyl-sn-glycerol 3-phosphate => 1,2-Diacyl-sn-glycerol (dioctadec-11-enoyl, n-C18:1) + Phosphate in the cytosol. Phosphatidate phosphatase (n-C18:1), no gene assigned. MetaNetX MNXR102356.
- 1,2-Diacyl-sn-glycerol (dioctadec-11-enoyl, n-C18:1) + ATP => ADP + H+ + 1,2-dioctadec-11-enoyl-sn-glycerol 3-phosphate in the cytosol. Diacylglycerol kinase (n-C18:1), encoded by dgkA-I [PP_1636] or dgkA-II [PP_2973]. MetaNetX MNXR97100.
- CTP + H+ + 1,2-dioctadec-11-enoyl-sn-glycerol 3-phosphate => CDP-1,2-dioctadec-11-enoylglycerol + Diphosphate in the cytosol. CDP-diacylglycerol synthetase (n-C18:1) (EC 2.7.7.41), encoded by cdsA [PP_1596]. MetaNetX MNXR97161.
- CDP-1,2-dioctadec-11-enoylglycerol + Glycerol 3-phosphate => CMP + H+ + Phosphatidylglycerophosphate (dioctadec-11-enoyl, n-C18:1) in the cytosol. Phosphatidylglycerol synthase (n-C18:1) (EC 2.7.8.5), encoded by pgsA [PP_4097]. MetaNetX MNXR102596.
- H2O + Phosphatidylglycerophosphate (dioctadec-11-enoyl, n-C18:1) => Phosphatidylglycerol (dioctadec-11-enoyl, n-C18:1) + Phosphate in the cytosol. Phosphatidylglycerol phosphate phosphatase (n-C18:1) (EC 3.1.3.27), encoded by pgpA [PP_0520]. MetaNetX MNXR102567.
- CDP-1,2-dioctadec-11-enoylglycerol + L-Serine => CMP + H+ + Phosphatidylserine (dioctadec-11-enoyl, n-C18:1) in the cytosol. Phosphatidylserine syntase (n-C18:1) (EC 2.7.8.8), encoded by PP_4677 or pssA [PP_3664]. MetaNetX MNXR103272.
- H+ + Phosphatidylserine (dioctadec-11-enoyl, n-C18:1) => CO2 + Phosphatidylethanolamine (dioctadec-11-enoyl, n-C18:1) in the cytosol. Phosphatidylserine decarboxylase (n-C18:1) (EC 4.1.1.65), encoded by psd [PP_4908]. MetaNetX MNXR103235.
- Applipoprotein + Phosphatidylethanolamine (dihexadecanoyl, n-C16:0) => 2-Acyl-sn-glycero-3-phosphoethanolamine (n-C16:0) + Lipoprotein in the periplasm. Apolipoprotein N-acyltransferase (phosphatidylethanolamine, periplasm), encoded by lnt [PP_4790] and PP_5226. MetaNetX MNXR95782.
- Applipoprotein + Phosphatidylethanolamine (dihexadec-9enoyl, n-C16:1) => 2-Acyl-sn-glycero-3-phosphoethanolamine (n-C16:1) + Lipoprotein acylated C161 in the periplasm. Apolipoprotein N acyltransferase  phosphatidylethanolamine  periplasm, encoded by lnt [PP_4790] and PP_5226.
- Applipoprotein + Phosphatidylethanolamine (dioctadecanoyl, n-C18:0) => 2-Acyl-sn-glycero-3-phosphoethanolamine (n-C18:0) + Lipoprotein acylated C180 in the periplasm. Apolipoprotein N acyltransferase  phosphatidylethanolamine  periplasm, encoded by lnt [PP_4790] and PP_5226.
- Applipoprotein + Phosphatidylethanolamine (dioctadec-11-enoyl, n-C18:1) => 2-Acyl-sn-glycero-3-phosphoethanolamine (n-C18:1) + Lipoprotein acylated C181 in the periplasm. Apolipoprotein N acyltransferase  phosphatidylethanolamine  periplasm, encoded by lnt [PP_4790] and PP_5226.
- Sn-Glycero-3-phosphoethanolamine + H2O => Ethanolamine + Glycerol 3-phosphate + H+ in the cytosol. Glycerophosphodiester phosphodiesterase (Glycerophosphoethanolamine) (EC 3.1.4.46, 3.1.4.2), encoded by ugpQ [PP_2152]. Rhea 29320, 29322; KEGG R01470; MetaNetX MNXR100411.
- Dodecanoyl-ACP (n-C12:0ACP) + Glycerol 3-phosphate => 1-dodecanoyl-sn-glycerol 3-phosphate + Acyl carrier protein in the cytosol. Glycerol-3-phosphate acyltransferase (C12:0) (EC 2.3.1.15), encoded by plsB [PP_1520]. MetaNetX MNXR99854.
- Glycerol 3-phosphate + Myristoyl-ACP (n-C14:0ACP) => 1-tetradecanoyl-sn-glycerol 3-phosphate + Acyl carrier protein in the cytosol. Glycerol-3-phosphate acyltransferase (C14:0) (EC 2.3.1.15), encoded by plsB [PP_1520]. MetaNetX MNXR99855.
- Glycerol 3-phosphate + Cis-tetradec-7-enoyl-[acyl-carrier protein] (n-C14:1) => 1-tetradec-7-enoyl-sn-glycerol 3-phosphate + Acyl carrier protein in the cytosol. Glycerol-3-phosphate acyltransferase (C14:1) (EC 2.3.1.15), encoded by plsB [PP_1520]. MetaNetX MNXR99856.
- Glycerol 3-phosphate + Palmitoyl-ACP (n-C16:0ACP) => 1-hexadecanoyl-sn-glycerol 3-phosphate + Acyl carrier protein in the cytosol. Glycerol-3-phosphate acyltransferase (C16:0) (EC 2.3.1.15), encoded by plsB [PP_1520]. MetaNetX MNXR99857.
- Glycerol 3-phosphate + Cis-hexadec-9-enoyl-[acyl-carrier protein] (n-C16:1) => 1-hexadec-9-enoyl-sn-glycerol 3-phosphate + Acyl carrier protein in the cytosol. Glycerol-3-phosphate acyltransferase (C16:1) (EC 2.3.1.15), encoded by plsB [PP_1520]. MetaNetX MNXR99859.
- Glycerol 3-phosphate + Octadecanoyl-ACP (n-C18:0ACP) => 1-octadecanoyl-sn-glycerol 3-phosphate + Acyl carrier protein in the cytosol. Glycerol-3-phosphate acyltransferase (C18:0) (EC 2.3.1.15), encoded by plsB [PP_1520]. MetaNetX MNXR99860.
- Glycerol 3-phosphate + Cis-octadec-11-enoyl-[acyl-carrier protein] (n-C18:1) => 1-octadec-11-enoyl-sn-glycerol 3-phosphate + Acyl carrier protein in the cytosol. Glycerol-3-phosphate acyltransferase (C18:1) (EC 2.3.1.15), encoded by plsB [PP_1520]. MetaNetX MNXR99862.
- Glycerophosphoglycerol + H2O => Glycerol 3-phosphate + Glycerol + H+ in the cytosol. Glycerophosphodiester phosphodiesterase (Glycerophosphoglycerol) (EC 3.1.4.46), encoded by ugpQ [PP_2152]. MetaNetX MNXR100413.
- H2O + Phosphatidylglycerophosphate (didodecanoyl, n-C12:0) => Phosphatidylglycerol (didodecanoyl, n-C12:0) + Phosphate in the periplasm. Phosphatidylglycerol phosphate phosphatase (periplasm, n-C14:0) (EC 3.1.3.27), encoded by pgpA [PP_0520]. MetaNetX MNXR102560.
- H2O + Phosphatidylglycerophosphate (ditetradecanoyl, n-C14:0) => Phosphatidylglycerol (ditetradecanoyl, n-C14:0) + Phosphate in the periplasm. Phosphatidylglycerol phosphate phosphatase (periplasm, n-C14:0), encoded by pgpA [PP_0520]. MetaNetX MNXR102561.
- H2O + Phosphatidylglycerophosphate (ditetradec-7-enoyl, n-C14:1) => Phosphatidylglycerol (ditetradec-7-enoyl, n-C14:1) + Phosphate in the periplasm. Phosphatidylglycerol phosphate phosphatase (periplasm, n-C14:1), encoded by pgpA [PP_0520]. MetaNetX MNXR102562.
- H2O + Phosphatidylglycerophosphate (dihexadecanoyl, n-C16:0) => Phosphatidylglycerol (dihexadecanoyl, n-C16:0) + Phosphate in the periplasm. Phosphatidylglycerol phosphate phosphatase (periplasm, n-C16:0) (EC 3.1.3.27), encoded by pgpA [PP_0520]. MetaNetX MNXR102563.
- Applipoprotein + Phosphatidylglycerol (dihexadecanoyl, n-C16:0) => 2-Acyl-sn-glycero-3-phosphoglycerol (n-C16:0) + Lipoprotein in the periplasm. Apolipoprotein N-acyltransferase (phosphatidylglycerol, periplasm), encoded by lnt [PP_4790] and PP_5226. MetaNetX MNXR95784.
- H2O + Phosphatidylglycerol (dihexadecanoyl, n-C16:0) => 2-Acyl-sn-glycero-3-phosphoglycerol (n-C16:0) + H+ + Hexadecanoate (n-C16:0) in the periplasm. Phospholipase A1 (phosphatidylglycerol, n-C16:0) (periplasm), no gene assigned. MetaNetX MNXR102984.
- H2O + Phosphatidylglycerol (dihexadecanoyl, n-C16:0) => 1-Acyl-sn-glycero-3-phosphoglycerol (n-C16:0) + H+ + Hexadecanoate (n-C16:0) in the periplasm. Phospholipase A2 (phosphatidylglycerol, n-C16:0) (periplasm), no gene assigned. MetaNetX MNXR103006.
- 1-Acyl-sn-glycero-3-phosphoglycerol (n-C16:0) + H2O => Glycerophosphoglycerol + H+ + Hexadecanoate (n-C16:0) in the periplasm. Lysophospholipase L1 (2-acylglycerophosphoglycerol, n-C16:0) (periplasm), encoded by tesA [PP_2318]. MetaNetX MNXR101158.
- H2O + Phosphatidylglycerophosphate (dihexadec-9-enoyl, n-C16:1) => Phosphatidylglycerol (dihexadec-9-enoyl, n-C16:1) + Phosphate in the periplasm. Phosphatidylglycerol phosphate phosphatase (periplasm, n-C16:1) (EC 3.1.3.27), encoded by pgpA [PP_0520]. MetaNetX MNXR102565.
- Applipoprotein + Phosphatidylglycerol (dihexadec-9-enoyl, n-C16:1) => 2-Acyl-sn-glycero-3-phosphoglycerol (n-C16:1) + Lipoprotein acylated C161 in the periplasm. Apolipoprotein N acyltransferase  phosphatidylglycerol  periplasm, encoded by lnt [PP_4790] and PP_5226.
- H2O + Phosphatidylglycerol (dihexadec-9-enoyl, n-C16:1) => 2-Acyl-sn-glycero-3-phosphoglycerol (n-C16:1) + H+ + Hexadecenoate (n-C16:1) in the periplasm. Phospholipase A1 (phosphatidylglycerol, n-C16:1) (periplasm), no gene assigned. MetaNetX MNXR102985.
- H2O + Phosphatidylglycerol (dihexadec-9-enoyl, n-C16:1) => 1-Acyl-sn-glycero-3-phosphoglycerol (n-C16:1) + H+ + Hexadecenoate (n-C16:1) in the periplasm. Phospholipase A2 (phosphatidylglycerol, n-C16:1) (periplasm), no gene assigned. MetaNetX MNXR103007.
- 1-Acyl-sn-glycero-3-phosphoglycerol (n-C16:1) + H2O => Glycerophosphoglycerol + H+ + Hexadecenoate (n-C16:1) in the periplasm. Lysophospholipase L1 (2-acylglycerophosphoglycerol, n-C16:1) (periplasm), encoded by tesA [PP_2318]. MetaNetX MNXR101159.
- H2O + Phosphatidylglycerophosphate (dioctadecanoyl, n-C18:0) => Phosphatidylglycerol (dioctadecanoyl, n-C18:0) + Phosphate in the periplasm. Phosphatidylglycerol phosphate phosphatase (periplasm, n-C18:0) (EC 3.1.3.27), encoded by pgpA [PP_0520]. MetaNetX MNXR102566.
- Applipoprotein + Phosphatidylglycerol (dioctadecanoyl, n-C18:0) => 2-Acyl-sn-glycero-3-phosphoglycerol (n-C18:0) + Lipoprotein acylated C180 in the periplasm. Apolipoprotein N acyltransferase  phosphatidylglycerol  periplasm, encoded by lnt [PP_4790] and PP_5226.
- H2O + Phosphatidylglycerol (dioctadecanoyl, n-C18:0) => 2-Acyl-sn-glycero-3-phosphoglycerol (n-C18:0) + H+ + Octadecanoate (n-C18:0) in the periplasm. Phospholipase A1 (phosphatidylglycerol, n-C18:0) (periplasm), no gene assigned. MetaNetX MNXR102986.
- H2O + Phosphatidylglycerol (dioctadecanoyl, n-C18:0) => 1-Acyl-sn-glycero-3-phosphoglycerol (n-C18:0) + H+ + Octadecanoate (n-C18:0) in the periplasm. Phospholipase A2 (phosphatidylglycerol, n-C18:0) (periplasm), no gene assigned. MetaNetX MNXR103008.
- 1-Acyl-sn-glycero-3-phosphoglycerol (n-C18:0) + H2O => Glycerophosphoglycerol + H+ + Octadecanoate (n-C18:0) in the periplasm. Lysophospholipase L1 (2-acylglycerophosphoglycerol, n-C18:0) (periplasm), encoded by tesA [PP_2318]. MetaNetX MNXR101160.
- H2O + Phosphatidylglycerophosphate (dioctadec-11-enoyl, n-C18:1) => Phosphatidylglycerol (dioctadec-11-enoyl, n-C18:1) + Phosphate in the periplasm. Phosphatidylglycerol phosphate phosphatase (periplasm, n-C18:1) (EC 3.1.3.27), encoded by pgpA [PP_0520]. MetaNetX MNXR102567.
- Applipoprotein + Phosphatidylglycerol (dioctadec-11-enoyl, n-C18:1) => 2-Acyl-sn-glycero-3-phosphoglycerol (n-C18:1) + Lipoprotein acylated C181 in the periplasm. Apolipoprotein N acyltransferase  phosphatidylglycerol  periplasm, encoded by lnt [PP_4790] and PP_5226.
- H2O + Phosphatidylglycerol (dioctadec-11-enoyl, n-C18:1) => 2-Acyl-sn-glycero-3-phosphoglycerol (n-C18:1) + H+ + Vaccenic acid in the periplasm. Phospholipase A1  phosphatidylglycerol  n C181   periplasm, no gene assigned.
- H2O + Phosphatidylglycerol (dioctadec-11-enoyl, n-C18:1) => 1-Acyl-sn-glycero-3-phosphoglycerol (n-C18:1) + H+ + Vaccenic acid in the periplasm. Phospholipase A2  phosphatidylglycerol  n C181   periplasm, no gene assigned.
- 1-Acyl-sn-glycero-3-phosphoglycerol (n-C18:1) + H2O => Glycerophosphoglycerol + H+ + Vaccenic acid in the periplasm. Lysophospholipase L1  2 acylglycerophosphoglycerol  n C181   periplasm, encoded by tesA [PP_2318].
- H2O + Phosphatidylethanolamine (dihexadecanoyl, n-C16:0) => 2-Acyl-sn-glycero-3-phosphoethanolamine (n-C16:0) + H+ + Hexadecanoate (n-C16:0) in the periplasm. Phospholipase A1 (phosphatidylethanolamine, n-C16:0) (periplasm) (EC 3.1.1.32), no gene assigned. MetaNetX MNXR102977.
- H2O + Phosphatidylethanolamine (dihexadec-9enoyl, n-C16:1) => 2-Acyl-sn-glycero-3-phosphoethanolamine (n-C16:1) + H+ + Hexadecenoate (n-C16:1) in the periplasm. Phospholipase A1 (phosphatidylethanolamine, n-C16:1) (periplasm), no gene assigned. MetaNetX MNXR102978.
- H2O + Phosphatidylethanolamine (dioctadecanoyl, n-C18:0) => 2-Acyl-sn-glycero-3-phosphoethanolamine (n-C18:0) + H+ + Octadecanoate (n-C18:0) in the periplasm. Phospholipase A1 (phosphatidylethanolamine, n-C18:0) (periplasm) (EC 3.1.1.32), no gene assigned. MetaNetX MNXR102979.
- H2O + Phosphatidylethanolamine (dioctadec-11-enoyl, n-C18:1) => 2-Acyl-sn-glycero-3-phosphoethanolamine (n-C18:1) + H+ + Vaccenic acid in the periplasm. Phospholipase A1  phosphatidylethanolamine  n C181   periplasm, no gene assigned.
- H2O + Phosphatidylethanolamine (dihexadecanoyl, n-C16:0) => 1-Acyl-sn-glycero-3-phosphoethanolamine (n-C16:0) + H+ + Hexadecanoate (n-C16:0) in the periplasm. Phospholipase A2 (phosphatidylethanolamine, n-C16:0) (periplasm), no gene assigned. MetaNetX MNXR102999.
- 1-Acyl-sn-glycero-3-phosphoethanolamine (n-C16:0) + H2O => Sn-Glycero-3-phosphoethanolamine + H+ + Hexadecanoate (n-C16:0) in the periplasm. Lysophospholipase L1 (2-acylglycerophosphoethanolamine, n-C16:0) (periplasm), encoded by tesA [PP_2318]. Rhea 40891, 40893; MetaNetX MNXR101151.
- H2O + Phosphatidylethanolamine (dihexadec-9enoyl, n-C16:1) => 1-Acyl-sn-glycero-3-phosphoethanolamine (n-C16:1) + H+ + Hexadecenoate (n-C16:1) in the periplasm. Phospholipase A2 (phosphatidylethanolamine, n-C16:1) (periplasm), no gene assigned. MetaNetX MNXR103000.
- 1-Acyl-sn-glycero-3-phosphoethanolamine (n-C16:1) + H2O => Sn-Glycero-3-phosphoethanolamine + H+ + Hexadecenoate (n-C16:1) in the periplasm. Lysophospholipase L1 (2-acylglycerophosphoethanolamine, n-C16:1) (periplasm), encoded by tesA [PP_2318]. MetaNetX MNXR101152.
- H2O + Phosphatidylethanolamine (dioctadecanoyl, n-C18:0) => 1-Acyl-sn-glycero-3-phosphoethanolamine (n-C18:0) + H+ + Octadecanoate (n-C18:0) in the periplasm. Phospholipase A2 (phosphatidylethanolamine, n-C18:0) (periplasm), no gene assigned. MetaNetX MNXR143296.
- 1-Acyl-sn-glycero-3-phosphoethanolamine (n-C18:0) + H2O => Sn-Glycero-3-phosphoethanolamine + H+ + Octadecanoate (n-C18:0) in the periplasm. Lysophospholipase L1 (2-acylglycerophosphoethanolamine, n-C18:0) (periplasm), encoded by tesA [PP_2318]. MetaNetX MNXR143196.
- H2O + Phosphatidylethanolamine (dioctadec-11-enoyl, n-C18:1) => 1-Acyl-sn-glycero-3-phosphoethanolamine (n-C18:1) + H+ + Vaccenic acid in the periplasm. Phospholipase A2  phosphatidylethanolamine  n C181   periplasm, no gene assigned.
- 1-Acyl-sn-glycero-3-phosphoethanolamine (n-C18:1) + H2O => Sn-Glycero-3-phosphoethanolamine + H+ + Vaccenic acid in the periplasm. Lysophospholipase L1  2 acylglycerophosphoethanolamine  n C181   periplasm, encoded by tesA [PP_2318].
- Choline phosphate + H2O => Choline + Phosphate in the cytosol. Choline phosphate phosphatase (EC 3.1.3.75), encoded by pchP [PP_5130]. Rhea 10493, 10494; KEGG R06871; MetaNetX MNXR96685.
- Ethanolamine phosphate + H2O => Ethanolamine + Phosphate in the cytosol. Ethanolamine phosphate phosphatase (EC 3.1.3.75), encoded by pchP [PP_5130]. Rhea 16092, 16090; KEGG R06870; MetaNetX MNXR97976.
- Cardiolipin (tetradodecanoyl, n-C12:0) + H2O => H+ + 1,2-didodecanoyl-sn-glycerol 3-phosphate + Phosphatidylglycerol (didodecanoyl, n-C12:0) in the periplasm. Cardiolipin hydrolase (periplasm, n-C12:0), no gene assigned. MetaNetX MNXR96774.
- Cardiolipin (tetratetradecanoyl, n-C14:0) + H2O => H+ + 1,2-ditetradecanoyl-sn-glycerol 3-phosphate + Phosphatidylglycerol (ditetradecanoyl, n-C14:0) in the periplasm. Cardiolipin hydrolase (periplasm, n-C14:0), no gene assigned. MetaNetX MNXR96775.
- Cardiolipin (tetratetradec-7-enoyl, n-C14:1) + H2O => H+ + 1,2-ditetradec-7-enoyl-sn-glycerol 3-phosphate + Phosphatidylglycerol (ditetradec-7-enoyl, n-C14:1) in the periplasm. Cardiolipin hydrolase (periplasm, n-C14:1), no gene assigned. MetaNetX MNXR96776.
- Cardiolipin (tetrahexadecanoyl, n-C16:0) + H2O => H+ + 1,2-dihexadecanoyl-sn-glycerol 3-phosphate + Phosphatidylglycerol (dihexadecanoyl, n-C16:0) in the periplasm. Cardiolipin hydrolase (periplasm, n-C16:0), no gene assigned. MetaNetX MNXR96777.
- Cardiolipin (tetrahexadec-9-enoyl, n-C16:1) + H2O => H+ + 1,2-dihexadec-9-enoyl-sn-glycerol 3-phosphate + Phosphatidylglycerol (dihexadec-9-enoyl, n-C16:1) in the periplasm. Cardiolipin hydrolase (periplasm, n-C16:1), no gene assigned. MetaNetX MNXR96778.
- Cardiolipin (tetraoctadecanoyl, n-C18:0) + H2O => H+ + 1,2-dioctadecanoyl-sn-glycerol 3-phosphate + Phosphatidylglycerol (dioctadecanoyl, n-C18:0) in the periplasm. Cardiolipin hydrolase (periplasm, n-C18:0), no gene assigned. MetaNetX MNXR96779.
- Cardiolipin (tetraoctadec-11-enoyl, n-C18:1) + H2O => H+ + 1,2-dioctadec-11-enoyl-sn-glycerol 3-phosphate + Phosphatidylglycerol (dioctadec-11-enoyl, n-C18:1) in the periplasm. Cardiolipin hydrolase (periplasm, n-C18:1), no gene assigned. MetaNetX MNXR96780.
- Cardiolipin (tetradodecanoyl, n-C12:0) + Glycerol => 2 Phosphatidylglycerol (didodecanoyl, n-C12:0) in the periplasm. Cardiolipin synthase (periplasmic, n-C12:0) (rev), encoded by clsA [PP_5364] or clsB [PP_3264].
- Cardiolipin (tetratetradecanoyl, n-C14:0) + Glycerol => 2 Phosphatidylglycerol (ditetradecanoyl, n-C14:0) in the periplasm. Cardiolipin synthase (periplasmic, n-C14:0) (rev), encoded by clsB [PP_3264] or clsA [PP_5364].
- Cardiolipin (tetratetradec-7-enoyl, n-C14:1) + Glycerol => 2 Phosphatidylglycerol (ditetradec-7-enoyl, n-C14:1) in the periplasm. Cardiolipin synthase (periplasmic, n-C14:1) (rev), encoded by clsA [PP_5364] or clsB [PP_3264].
- Cardiolipin (tetrahexadecanoyl, n-C16:0) + Glycerol => 2 Phosphatidylglycerol (dihexadecanoyl, n-C16:0) in the periplasm. Cardiolipin synthase (periplasmic, n-C16:0) (rev), encoded by clsA [PP_5364] or clsB [PP_3264].
- Cardiolipin (tetrahexadec-9-enoyl, n-C16:1) + Glycerol => 2 Phosphatidylglycerol (dihexadec-9-enoyl, n-C16:1) in the periplasm. Cardiolipin synthase (periplasmic, n-C16:1) (rev), encoded by clsA [PP_5364] or clsB [PP_3264].
- Cardiolipin (tetraoctadecanoyl, n-C18:0) + Glycerol => 2 Phosphatidylglycerol (dioctadecanoyl, n-C18:0) in the periplasm. Cardiolipin synthase (periplasmic, n-C18:0) (rev), encoded by clsA [PP_5364] or clsB [PP_3264].
- Cardiolipin (tetraoctadec-11-enoyl, n-C18:1) + Glycerol => 2 Phosphatidylglycerol (dioctadec-11-enoyl, n-C18:1) in the periplasm. Cardiolipin synthase (periplasmic, n-C18:1) (rev), encoded by clsA [PP_5364] or clsB [PP_3264].

Genes: PP_1700, acpP, plsX, lnt, PP_5226, plsY, cfa, PP_5365, plsB, ugpQ, tesA, pgpA, pgsA, psd, PP_4677, pssA, pchP, plsC, PP_0058, dgkA-I, dgkA-II, yegS, cdsA, clsA, clsB